Cardiolipin Biosynthesis CL(20:4(5Z,8Z,11Z,14Z)/20:4(5Z,8Z,11Z,14Z)/22:5(4Z,7Z,10Z,13Z,16Z)/20:4(5Z,8Z,11Z,14Z)) (SMP0095184, PW096205)

Organism: Rattus norvegicus
Category: Metabolic

Description
Cardiolipin (CL) is an important component of the inner mitochondrial membrane where it constitutes about 20% of the total lipid composition. It is essential for the optimal function of numerous enzymes that are involved in mitochondrial energy metabolism (Wikipedia). Cardiolipin biosynthesis occurs mainly in the mitochondria, but there also exists an alternative synthesis route for CDP-diacylglycerol that takes place in the endoplasmic reticulum. This second route may supplement this pathway. All membrane-localized enzymes are coloured dark green in the image. First, dihydroxyacetone phosphate (or glycerone phosphate) from glycolysis is used by the cytosolic enzyme glycerol-3-phosphate dehydrogenase [NAD(+)] to synthesize sn-glycerol 3-phosphate. Second, the mitochondrial outer membrane enzyme glycerol-3-phosphate acyltransferase esterifies an acyl-group to the sn-1 position of sn-glycerol 3-phosphate to form 1-acyl-sn-glycerol 3-phosphate (lysophosphatidic acid or LPA). Third, the enzyme 1-acyl-sn-glycerol-3-phosphate acyltransferase converts LPA into phosphatidic acid (PA or 1,2-diacyl-sn-glycerol 3-phosphate) by esterifying an acyl-group to the sn-2 position of the glycerol backbone. PA is then transferred to the inner mitochondrial membrane to continue cardiolipin synthesis. Fourth, magnesium-dependent phosphatidate cytidylyltransferase catalyzes the conversion of PA into CDP-diacylglycerol. Fifth, CDP-diacylglycerol--glycerol-3-phosphate 3-phosphatidyltransferase synthesizes phosphatidylglycerophosphate (PGP). Sixth, phosphatidylglycerophosphatase and protein-tyrosine phosphatase dephosphorylates PGP to form phosphatidylglycerol (PG). Last, cardiolipin synthase catalyzes the synthesis of cardiolipin by transferring a phosphatidyl group from a second CDP-diacylglycerol to PG. It requires a divalent metal cation cofactor.

Proteins
Phosphatidate cytidylyltransferase (Cds2, G3V8W2); Phosphatidylglycerophosphatase and protein-tyrosine phosphatase 1 (Ptpmt1, G3V7B6); CDP-diacylglycerol--glycerol-3-phosphate 3-phosphatidyltransferase (Pgs1, D4A5W8); Cardiolipin synthase (CMP-forming) (Crls1, Q5U2V5); Glycerol-3-phosphate dehydrogenase [NAD(+)] (Gpd1l, D3ZAP9); Glycerol-3-phosphate acyltransferase 2, mitochondrial (Gpat2, D3ZI76); 1-acylglycerol-3-phosphate O-acyltransferase 1

Metabolites
Arachidonyl-CoA; CDP-DG(20:4(5Z,8Z,11Z,14Z)/20:4(5Z,8Z,11Z,14Z)); CDP-DG(22:5(4Z,7Z,10Z,13Z,16Z)/20:4(5Z,8Z,11Z,14Z)); CL(20:4(5Z,8Z,11Z,14Z)/20:4(5Z,8Z,11Z,14Z)/22:5(4Z,7Z,10Z,13Z,16Z)/20:4(5Z,8Z,11Z,14Z)); Coenzyme A; Cytidine monophosphate; Cytidine triphosphate; Dihydroxyacetone phosphate; Glycerol 3-phosphate; Hydrogen Ion; LPA(20:4(5Z,8Z,11Z,14Z)/0:0); NAD; NADH; PA(20:4(5Z,8Z,11Z,14Z)/20:4(5Z,8Z,11Z,14Z)); PG(20:4(5Z,8Z,11Z,14Z)/20:4(5Z,8Z,11Z,14Z)); PGP(20:4(5Z,8Z,11Z,14Z)/20:4(5Z,8Z,11Z,14Z)); Phosphate; Pyrophosphate; Water

Reactions and transport
1. NADH + Dihydroxyacetone phosphate + Hydrogen Ion => NAD + Glycerol 3-phosphate; enzyme: Glycerol-3-phosphate dehydrogenase [NAD(+)], cytoplasmic (Gpd1l)
2. Arachidonyl-CoA + Glycerol 3-phosphate => Coenzyme A + LPA(20:4(5Z,8Z,11Z,14Z)/0:0); enzyme: Glycerol-3-phosphate acyltransferase 2, mitochondrial (Gpat2)
3. LPA(20:4(5Z,8Z,11Z,14Z)/0:0) + Arachidonyl-CoA => Coenzyme A + PA(20:4(5Z,8Z,11Z,14Z)/20:4(5Z,8Z,11Z,14Z)); enzyme: 1-acylglycerol-3-phosphate O-acyltransferase 1
4. Transport: PA(20:4(5Z,8Z,11Z,14Z)/20:4(5Z,8Z,11Z,14Z)) [Mitochondrial Outer Membrane] => PA(20:4(5Z,8Z,11Z,14Z)/20:4(5Z,8Z,11Z,14Z)) [Mitochondrial Inner Membrane]
5. Cytidine triphosphate + PA(20:4(5Z,8Z,11Z,14Z)/20:4(5Z,8Z,11Z,14Z)) => Pyrophosphate + CDP-DG(20:4(5Z,8Z,11Z,14Z)/20:4(5Z,8Z,11Z,14Z)); enzyme: Phosphatidate cytidylyltransferase (Cds2); EC 2.7.7.41
6. CDP-DG(20:4(5Z,8Z,11Z,14Z)/20:4(5Z,8Z,11Z,14Z)) + Glycerol 3-phosphate => Cytidine monophosphate + PGP(20:4(5Z,8Z,11Z,14Z)/20:4(5Z,8Z,11Z,14Z)); enzyme: CDP-diacylglycerol--glycerol-3-phosphate 3-phosphatidyltransferase (Pgs1); EC 2.7.8.5
7. Water + PGP(20:4(5Z,8Z,11Z,14Z)/20:4(5Z,8Z,11Z,14Z)) => Phosphate + PG(20:4(5Z,8Z,11Z,14Z)/20:4(5Z,8Z,11Z,14Z)); enzyme: Phosphatidylglycerophosphatase and protein-tyrosine phosphatase 1 (Ptpmt1)
8. CDP-DG(22:5(4Z,7Z,10Z,13Z,16Z)/20:4(5Z,8Z,11Z,14Z)) + PG(20:4(5Z,8Z,11Z,14Z)/20:4(5Z,8Z,11Z,14Z)) => Cytidine monophosphate + CL(20:4(5Z,8Z,11Z,14Z)/20:4(5Z,8Z,11Z,14Z)/22:5(4Z,7Z,10Z,13Z,16Z)/20:4(5Z,8Z,11Z,14Z)); enzyme: Cardiolipin synthase (CMP-forming) (Crls1)

Linked pathways
Glycolysis via Dihydroxyacetone phosphate